Pathway: Cobalamin transport and metabolism - Acinetobacter baumannii AB5075-UW
KEGG pathway aban04980
Organism: Acinetobacter baumannii AB5075-UW (Prokaryotes > Bacteria > other Gammaproteobacteria > Acinetobacter)
Projected from a reference pathway through KEGG orthologs, so not all of it need apply to this organism.
Class: Organismal Systems > Digestive system

## Interactions and regulation (reference wiring, genes placed by orthology)
- ABUW_0614 [MMAB] activates Cob(II)alamin by binding.

## Genes
- ABUW_0614: cobalamin adenosyltransferase [K00798; EC 2.5.1.17]
- metH (ABUW_2926): (GenBank) methionine synthase [K00548; EC 2.1.1.13]
